One subsystem of SRR9205884.asm1 (Gibbons-Lab/2021_microbiome_course_data), a genome-scale metabolic model of an organism or community that the file does not name: 7 reactions and 4 genes.
The model file names no subsystems; reactions are grouped by the subsystem or pathway that their identifiers have in BiGG, VMH, KEGG or MetaCyc, so a group may be only a fragment of its pathway.

1. 3  nucleotidase  3  AMP, EC 3.1.3.6
   3 AMP + H2O ⇌ Adenosine + Phosphate  (cytosol)
   Genes: k141_67_29
   Rhea 27898, 27899; KEGG R01562; MetaNetX MNXR94935

2. 3  nucleotidase  3  UMP, EC 3.1.3.6
   3 UMP + H2O ⇌ Phosphate + Uridine  (cytosol)
   Genes: k141_49_66 or k141_67_29
   Rhea 27890, 27891; KEGG R01877; MetaNetX MNXR94932

3. 3  nucleotidase  3  cMP, EC 3.1.3.6
   3 CMP + H2O ⇌ Cytidine + Phosphate  (cytosol)
   Genes: k141_49_66 or k141_67_29
   Rhea 27894, 27895; KEGG R02370; MetaNetX MNXR94934

4. 3  nucleotidase  guanosine 3  phosphate, EC 3.1.3.6
   Guanosine 3 phosphate + H2O ⇌ Guanosine + Phosphate  (cytosol)
   Genes: k141_49_66 or k141_67_29
   Rhea 27862, 27863; KEGG R02148; MetaNetX MNXR94936

5. Deoxycytidine kinase, EC 2.7.1.145, 2.7.1.213, 2.7.1.74
   ATP + Deoxycytidine → ADP + DCMP + H+  (cytosol)
   Genes: k141_49_271
   Rhea 46040, 46041; KEGG R01666; MetaNetX MNXR95433

6. Phosphoribosylformylglycinamidine synthase, EC 6.3.5.3
   ATP + N2-Formyl-N1-(5-phospho-D-ribosyl)glycinamide + L-Glutamine + H2O → ADP + 2-(Formamido)-N1-(5-phospho-D-ribosyl)acetamidine + L-Glutamate + 2 H+ + Phosphate  (cytosol)
   Genes: k141_29_21
   Rhea 17129, 17130; MetaNetX MNXR138721

7. Uricase, EC 1.7.3.3
   2 H2O + O2 + Urate → Allantoin + CO2 + Hydrogen peroxide  (cytosol)
   Rhea 30651, 30652; MetaNetX MNXR105159

Genes: k141_67_29, k141_49_66, k141_49_271, k141_29_21

Subsystem: Nucleotides and nucleic acids